A KEGG organism pathway
Organism: Amycolatopsis sp. CA-230715 (Prokaryotes > Bacteria > Actinomycetota > Amycolatopsis)
Genes are placed on KEGG's reference pathway by orthology. The organism may not use every step.
Only part of this genome's gene assignments is listed here.

Reactions
Palmitoyl-CoA => Hexadecanoic acid. Palmitoyl-CoA + H2O <=> CoA + Hexadecanoic acid (R01274, EC 3.1.2.20). Catalysed by acyl-CoA thioesterase II: tesB (HUW46_00910).
Links Stearoyl-CoA and Oleoyl-CoA. Stearoyl-CoA + NADPH + H+ + Oxygen <=> Oleoyl-CoA + NADP+ + 2 H2O (R12048, EC 1.14.19.-). Catalysed by NADPH-dependent stearoyl-CoA 9-desaturase: desA3_1 (HUW46_01293), desA3_2 (HUW46_06520).

This pathway is Biosynthesis of unsaturated fatty acids - Amycolatopsis sp. CA-230715.
KEGG pathway amyz01040
Class: Metabolism > Lipid metabolism
